A KEGG organism pathway
Organism: Mycobacterium tuberculosis CCDC5180 (Prokaryotes > Bacteria > Actinomycetota > Mycobacterium)
Projected from a reference pathway through KEGG orthologs, so not all of it need apply to this organism.

Reactions:
Dolichyl phosphate D-mannose + [Protein]-L-serine => (Man)1 (Ser/Thr)1. Dolichyl phosphate D-mannose + [Protein]-L-serine <=> Dolichyl phosphate + G13027 (R07620, EC 2.4.1.109). Catalysed by dolichyl-phosphate-mannose-protein mannosyltransferase: CCDC5180_0918.

Name of this pathway: Mannose type O-glycan biosynthesis - Mycobacterium tuberculosis CCDC5180
KEGG pathway mtl00515
Class: Metabolism > Glycan biosynthesis and metabolism
